Cardiolipin Biosynthesis CL(15:1(9Z)/15:1(11Z)/16:1(11Z)/18:0) (SMP0011281, PW012139)

Organism: Saccharomyces cerevisiae
Category: Metabolic

Description
The biosynthesis of cardiolipin (CL) begins in the endoplasmic reticulum. Glycerone phosphate interacts with an NADPH resulting in the release of NADP and glycerol 3-phosphate. Glycerol 3-phosphate reacts with glycerol-3-phosphate O-acyltransferase resulting in the release of 1-acyl-sn-glycerol 3-phosphate (lysophosphatidic acid or LysoPA). The resulting compound reacts with an acyl-CoA via lysophosphatidate acyltransferase, resulting in the release of a phosphatidic acid (PA or 1,2-diacyl-sn-glycerol 3-phosphate). Phosphatidic acid is transported to the mitochondrial outer membrane. Once in, it gets transported into the mitochondrial inner membrane. The phosphatidic acid reacts with cytidine triphosphate through a phosphatidate cytidyltransferase resulting in the release of a CDP-diacylglycerol (CDP-DG). The resulting compound reacts with a glycerol 3-phosphate through a CDP-diacylglycerol-glycerol-3-phosphate 3-phosphatidyltransferase resulting in the release of cytidine monophosphate and phosphatidylglycerophosphate (PGP). PGP reacts with phosphatidylglycerophosphatase GEP4 resulting in the release of phosphatidylglycerol (PG). PG reacts with a CDP-DG through a cardiolipin synthase resulting in the release of CL and cytidine monophosphate. Cardiolipin remodelling begins with the removal of an acyl chain to form 1-monolysocardiolipin (1-MLCL) via the lipase Cld1p. This is followed by the enzyme Taz1p transferring an acyl chain from a phospholipid (e.g. phosphatidylcholine) to reform cardiolipin.

Proteins
Glycerol-3-phosphate O-acyltransferase 2 (GPT2, P36148); Glycerol-3-phosphate O-acyltransferase 1 (SCT1, P32784); acyl-CoA:lyso-phospholipid acyltransferase (ALE1, Q08548); Probable 1-acyl-sn-glycerol-3-phosphate acyltransferase (SLC1, P33333); Lipase 4 (TGL4, P36165); Lysophosphatidic acid:oleoyl-CoA acyltransferase 1 (LOA1, Q06508); Lipase 5 (TGL5, Q12043); CDP-diacylglycerol--glycerol-3-phosphate 3-phosphatidyltransferase (PGS1, P25578); Phosphatidate cytidylyltransferase, mitochondrial (TAM41, P53230); Phosphatidylglycerophosphatase GEP4, mitochondrial (GEP4, P38812); Protein UPS1, mitochondrial (UPS1, Q05776); Mitochondrial distribution and morphology protein 34 (MDM34, P53083); Phosphatidate cytidylyltransferase (CDS1, P38221); Mitochondrial distribution and morphology protein 35 (MDM35, O60200); Maintenance of mitochondrial morphology protein 1 (MMM1, P41800); Mitochondrial distribution and morphology protein 10 (MDM10, P18409); Mitochondrial distribution and morphology protein 12 (MDM12, Q92328); Cardiolipin synthase (CMP-forming) (CRD1, Q07560); lipase Cldp1 (CENPK1137D_3078, N1P9W4); transacylase Taz1p (CENPK1137D_1833, N1NWI7)

Metabolites
(2E)-Hexadecenoyl-CoA; 1-MLCL(0:0/16:0/16:0/16:0); 1-palmitoylglycerol 3-phosphate; 2-MLCL(16:0/16:0/16:0/0:0); CDP-DG(15:1(9Z)/15:1(11Z)); CDP-DG(16:1(11Z)/18:0); CL(15:1(9Z)/15:1(11Z)/16:1(11Z)/18:0); Coenzyme A; Cytidine monophosphate; Cytidine triphosphate; Glycerol 3-phosphate; Glycerone phosphate; Hydrogen Ion; NADP; NADPH; PA(15:1(9Z)/15:1(11Z)); PG(15:1(9Z)/15:1(11Z)); PGP(15:1(9Z)/15:1(11Z)); Palmityl-CoA; Phosphate; Pyrophosphate; Water

Reactions and transport
1. Hydrogen Ion + Glycerone phosphate + NADPH => NADP + Glycerol 3-phosphate
2. (2E)-Hexadecenoyl-CoA + Glycerol 3-phosphate => Coenzyme A + 1-palmitoylglycerol 3-phosphate; catalysed by Glycerol-3-phosphate O-acyltransferase (GPT2, SCT1)
3. Palmityl-CoA + 1-palmitoylglycerol 3-phosphate => Coenzyme A + PA(15:1(9Z)/15:1(11Z)); catalysed by oleoyl-CoA: lysophosphatidate acyltransferase (LOA1, ALE1, TGL4, SLC1, TGL5)
4. Transport: PA(15:1(9Z)/15:1(11Z)) [Mitochondrial Outer Membrane] => PA(15:1(9Z)/15:1(11Z)) [Inner Membrane]; transporter: Ups1/Mdm35p heterodimer (UPS1, MDM35)
5. Transport: PA(15:1(9Z)/15:1(11Z)) [Endoplasmic Reticulum] => PA(15:1(9Z)/15:1(11Z)) [Mitochondrial Outer Membrane]; transporter: ERMES COMPLEX (MMM1, MDM12, MDM10, MDM34)
6. PA(15:1(9Z)/15:1(11Z)) + Cytidine triphosphate + Hydrogen Ion => CDP-DG(15:1(9Z)/15:1(11Z)) + Pyrophosphate; catalysed by Phosphatidate cytidylyltransferase (CDS1, TAM41); EC 2.7.7.41
7. CDP-DG(15:1(9Z)/15:1(11Z)) + Glycerol 3-phosphate => Cytidine monophosphate + Hydrogen Ion + PGP(15:1(9Z)/15:1(11Z)); catalysed by CDP-diacylglycerol--glycerol-3-phosphate 3-phosphatidyltransferase (PGS1); EC 2.7.8.5
8. Water + PGP(15:1(9Z)/15:1(11Z)) => PG(15:1(9Z)/15:1(11Z)) + Phosphate; catalysed by Phosphatidylglycerophosphatase GEP4, mitochondrial (GEP4); EC 3.1.3.27
9. PG(15:1(9Z)/15:1(11Z)) + CDP-DG(16:1(11Z)/18:0) => Cytidine monophosphate + Hydrogen Ion + CL(15:1(9Z)/15:1(11Z)/16:1(11Z)/18:0); catalysed by Cardiolipin synthase (CMP-forming) (CRD1); EC 2.7.8.41
10. CL(15:1(9Z)/15:1(11Z)/16:1(11Z)/18:0) => CL(15:1(9Z)/15:1(11Z)/16:1(11Z)/18:0) (the change is not specified)
11. CL(15:1(9Z)/15:1(11Z)/16:1(11Z)/18:0) => 1-MLCL(0:0/16:0/16:0/16:0); catalysed by lipase Cldp1 (CENPK1137D_3078)
12. 1-MLCL(0:0/16:0/16:0/16:0) => 2-MLCL(16:0/16:0/16:0/0:0)
13. 2-MLCL(16:0/16:0/16:0/0:0) => 2-MLCL(16:0/16:0/16:0/0:0) (the change is not specified)
14. 2-MLCL(16:0/16:0/16:0/0:0) => CL(15:1(9Z)/15:1(11Z)/16:1(11Z)/18:0); catalysed by transacylase Taz1p (CENPK1137D_1833)